Streptomycin biosynthesis in Clostridioides difficile BI1
Subsystem of 699034.5 (emmamglass/PATHGENN), a genome-scale metabolic model of Clostridioides difficile BI1. It holds 6 reactions and 17 genes.
The model file names no subsystems; reactions are grouped by the subsystem or pathway that their identifiers have in BiGG, VMH, KEGG or MetaCyc, so a group may be only a fragment of its pathway.
Identifiers like mfla:GO485_10425 are KEGG genes, often of other species, which seem to stand in for this genome's matching genes.

- D-Glucose + ATP <=> D-glucose-6-phosphate + ADP + H+ in the cytosol. Hexokinase (EC 2.7.1.1, 2.7.1.2), encoded by mfla:GO485_10425 or cdc:CD196_2305 or masw:AM586_23275 or plw:D5F53_09795 or pnr:AT302_01195 or upv:EJN92_03410 or muc:MuYL_2353 or aqt:FN924_15425 or bce:BC0441 or myl:C3E77_01360.
- L-Inositol + NAD <=> 2-Inosose + NADH + H+ in the cytosol. myo-Inositol:NAD+ 2-oxidoreductase (EC 1.1.1.18), encoded by str:Sterm_4008 or phy:AJ81_08215.
- Glucose-1-phosphate + TTP <=> PPi + dTDPglucose in the cytosol. Dttp:Alpha-D-Glucose-1-Phosphate Thymidylyltransferase (EC 2.7.7.24), encoded by cdc:CD196_0237.
- dTDPglucose => H2O + dTDP-4-oxo-6-deoxy-D-glucose in the cytosol. Dtdp-Glucose 4,6-Dehydratase (EC 4.2.1.46), encoded by cdc:CD196_0239 or fus:HMPREF0409_01004.
- dTDP-4-oxo-6-deoxy-D-glucose <=> dTDP-4-oxo-L-rhamnose in the cytosol. dTDP-4-dehydro-6-deoxy-D-glucose 3,5-epimerase (EC 5.1.3.13), encoded by cdc:CD196_0238.
- NADPH + H+ + dTDP-4-oxo-L-rhamnose <=> dTDP-rhamnose + NADP in the cytosol. Dtdp-4-Dehydrorhamnose Reductase (EC 1.1.1.133), encoded by cdc:CD196_0236.